Biotin metabolism in Mycolicibacterium rhodesiae NBB3
Subsystem of KBase model GCF_000230895.2, a genome-scale metabolic model of Mycolicibacterium rhodesiae NBB3. It holds 4 reactions and 4 genes.
The model file names no subsystems; reactions are grouped by the subsystem or pathway that their identifiers have in BiGG, VMH, KEGG or MetaCyc, so a group may be only a fragment of its pathway.

1. Biotin sulfoxide reductase
   NADPH + H+ + d-biotin d-sulfoxide ⇌ H2O + NADP + BIOT  (cytosol)
   Genes: MYCRHN_RS31225

2. 6-Carboxyhexanoyl-CoA:L-alanine C-carboxyhexanoyltransferase (decarboxylating), EC 2.3.1.47
   L-Alanine + H+ + Pimeloyl-CoA → CoA + CO2 + 8-Amino-7-oxononanoate  (cytosol)
   Genes: MYCRHN_RS25560

3. S-Adenosyl-L-methionine:8-amino-7-oxononanoate aminotransferase, EC 2.6.1.62
   S-Adenosyl-L-methionine + 8-Amino-7-oxononanoate ⇌ 7-8-Diaminononanoate + S-Adenosyl-4-methylthio-2-oxobutanoate  (cytosol)
   Genes: MYCRHN_RS25565

4. 7,8-Diaminononanoate:carbon-dioxide cyclo-ligase, EC 6.3.3.3
   ATP + CO2 + 7-8-Diaminononanoate → ADP + Phosphate + 3 H+ + Dethiobiotin  (cytosol)
   Genes: MYCRHN_RS25555

Genes: MYCRHN_RS25565, MYCRHN_RS25555, MYCRHN_RS31225, MYCRHN_RS25560